# Degradation of aromatic compounds - Streptomyces sp. S6
KEGG pathway stry01220
Organism: Streptomyces sp. S6 (Prokaryotes > Bacteria > Actinomycetota > Streptomyces)
Derived from the reference map by orthology, which does not show that the pathway is active here.
Class: Pathway map

Catechol meta-cleavage, catechol => acetyl-CoA / 4-methylcatechol => propanoyl-CoA (module M00569, partly present)
1) Catechol => 2-Hydroxymuconate semialdehyde. Reaction R00816. No gene is listed for this step.
2) 2-Hydroxymuconate semialdehyde => 2-Hydroxymuconate. 2-Hydroxymuconate semialdehyde + NAD+ + H2O <=> 2-Hydroxymuconate + NADH + H+ (R02762, EC 1.2.1.85). Catalysed by aminomuconate-semialdehyde/2-hydroxymuconate-6-semialdehyde dehydrogenase: EQG64_09015.
3) 2-Hydroxymuconate <=> gamma-Oxalocrotonate (R03966, EC 5.3.2.6). Catalysed by 4-oxalocrotonate tautomerase: EQG64_09030.
4) gamma-Oxalocrotonate => 2-Hydroxy-2,4-pentadienoate. gamma-Oxalocrotonate <=> 2-Hydroxy-2,4-pentadienoate + CO2 (R02602, EC 4.1.1.77). Catalysed by 2-oxo-3-hexenedioate decarboxylase: EQG64_09025.
5) 2-Hydroxy-2,4-pentadienoate => 4-Hydroxy-2-oxopentanoate. 2-Hydroxy-2,4-pentadienoate + H2O <=> 4-Hydroxy-2-oxopentanoate (R02601, EC 4.2.1.80). Catalysed by 2-keto-4-pentenoate hydratase: EQG64_09020.
6) 4-Hydroxy-2-oxopentanoate => Pyruvate + Acetaldehyde. Acetaldehyde + Pyruvate <=> 4-Hydroxy-2-oxopentanoate (R00750, EC 4.1.3.39). Catalysed by 4-hydroxy 2-oxovalerate aldolase: dmpG (EQG64_01405).
7) Acetaldehyde => Acetyl-CoA. Reaction R00228. No gene is listed for this step.
8) New starting compound: 4-Methylcatechol => 2-Hydroxy-5-methyl-cis,cis-muconic semialdehyde. Reaction R05295. No gene is listed for this step.
9) 2-Hydroxy-5-methyl-cis,cis-muconic semialdehyde => 2-Hydroxy-5-methyl-cis,cis-muconate. 2-Hydroxy-5-methyl-cis,cis-muconic semialdehyde + NAD+ + H2O <=> 2-Hydroxy-5-methyl-cis,cis-muconate + NADH + H+ (R05353, EC 1.2.1.85). Catalysed by aminomuconate-semialdehyde/2-hydroxymuconate-6-semialdehyde dehydrogenase: EQG64_09015.
10) 2-Hydroxy-5-methyl-cis,cis-muconate <=> 2-Oxo-5-methyl-cis-muconate (R05389, EC 5.3.2.6). Catalysed by 4-oxalocrotonate tautomerase: EQG64_09030.
11) 2-Oxo-5-methyl-cis-muconate => 2-Hydroxy-cis-hex-2,4-dienoate. 2-Oxo-5-methyl-cis-muconate <=> 2-Hydroxy-cis-hex-2,4-dienoate + CO2 (R05374, EC 4.1.1.77). Catalysed by 2-oxo-3-hexenedioate decarboxylase: EQG64_09025.
12) 2-Hydroxy-cis-hex-2,4-dienoate => 4-Hydroxy-2-oxohexanoic acid. Reaction R05864. No gene is listed for this step.
13) 4-Hydroxy-2-oxohexanoic acid => Pyruvate + Propanal. Reaction R05298. No gene is listed for this step.
14) Propanal => Propanoyl-CoA. Reaction R09097. No gene is listed for this step.

Further reactions
  trans-Cinnamate => cis-3-(3-Carboxyethenyl)-3,5-cyclohexadiene-1,2-diol. trans-Cinnamate + Oxygen + NADH + H+ <=> cis-3-(3-Carboxyethenyl)-3,5-cyclohexadiene-1,2-diol + NAD+ (R06783, EC 1.14.12.19). Catalysed by 3-phenylpropionate/trans-cinnamate dioxygenase ferredoxin reductase component: EQG64_07320; 3-phenylpropionate/trans-cinnamate dioxygenase ferredoxin component: EQG64_06290.
  Phenol => 4-Hydroxybenzoate. 4-Hydroxybenzoate <=> Phenol + CO2 (R01238, EC 4.1.1.61). Catalysed by flavin prenyltransferase: EQG64_14180.
  4-Hydroxyphenylacetate => 3,4-Dihydroxyphenylacetate. 4-Hydroxyphenylacetate + Oxygen + NADH + H+ <=> 3,4-Dihydroxyphenylacetate + NAD+ + H2O (R02698, EC 1.14.14.9). Catalysed by 4-hydroxyphenylacetate 3-monooxygenase: EQG64_09000.
  Phenylpropanoate => cis-3-(Carboxy-ethyl)-3,5-cyclo-hexadiene-1,2-diol. Phenylpropanoate + Oxygen + NADH + H+ <=> cis-3-(Carboxy-ethyl)-3,5-cyclo-hexadiene-1,2-diol + NAD+ (R06782, EC 1.14.12.19). Catalysed by 3-phenylpropionate/trans-cinnamate dioxygenase ferredoxin reductase component: EQG64_07320; 3-phenylpropionate/trans-cinnamate dioxygenase ferredoxin component: EQG64_06290.
  1-Hydroxymethylnaphthalene => 1-Naphthaldehyde. 1-Hydroxymethylnaphthalene + NAD+ <=> 1-Naphthaldehyde + NADH + H+ (R06917, EC 1.1.1.1). Catalysed by S-(hydroxymethyl)glutathione dehydrogenase / alcohol dehydrogenase: EQG64_08320.
  (2-Naphthyl)methanol => 2-Naphthaldehyde. (2-Naphthyl)methanol + NAD+ <=> 2-Naphthaldehyde + NADH + H+ (R06927, EC 1.1.1.1). Catalysed by S-(hydroxymethyl)glutathione dehydrogenase / alcohol dehydrogenase: EQG64_08320.
